One subsystem of AGORA2 Bacillus cereus VD146, a genome-scale metabolic model of Bacillus cereus VD146, version 2.01: 4 reactions and 37 genes.

reaction | equation | compartment | EC | gene rule | PMID
7alpha,12alpha-dihydroxy-3-oxochol-4-enoate hydro-lyase | 7alpha,12alpha-Dihydroxy-3-oxochol-4-enoate <=> H2O + 12alpha-Hydroxy-3-oxochola-4,6-dienoate | cytosol | - | WP_002034740.1 | -
Glycodeoxycholate hydrolysis by bile salt hydrolase (EC 3.5.1.24) | Glycodeoxycholic Acid + H2O => deoxycholic acid + Glycine + H+ | extracellular space | - | WP_002015615.1 or WP_016119943.1 or WP_016120687.1 or WP_016119449.1 or WP_016120641.1 or IK1_RS14885 or IK1_RS04605 or IK1_RS00885 or WP_016120008.1 or IK1_RS04680 or WP_002090741.1 or IK1_RS17125 or WP_016119677.1 or WP_016119116.1 or IK1_RS10865 or IK1_RS00930 or IK1_RS00890 or IK1_RS08325 or IK1_RS02765 or WP_016120152.1 or IK1_RS22655 or IK1_RS25015 or IK1_RS11815 or IK1_RS00815 or WP_016121055.1 or IK1_RS25210 or IK1_RS00820 or WP_002136170.1 or WP_002128529.1 or WP_002085541.1 or WP_002011791.1 or WP_002167815.1 or WP_012260394.1 or IK1_RS17305 | -
rxn03289 | 3alpha,7alpha,12alpha,24-Tetrahydroxy-5beta-cholestanoyl-CoA + NAD+ <=> 3alpha,7alpha,12alpha-trihydroxy-24-oxo-5beta-cholestan-26-oyl-CoA(4-) + H+ + NADH | cytosol | - | WP_002184714.1 or IK1_RS24215 | -
Taurodeoxycholate hydrolysis by bile salt hydrolase (EC 3.5.1.24) | H2O + Taurodeoxycholic acid => deoxycholic acid + Taurine | extracellular space | - | WP_002085541.1 or WP_002136170.1 or WP_002128529.1 or WP_002167815.1 or WP_002011791.1 or IK1_RS00820 or IK1_RS17305 or WP_012260394.1 or IK1_RS17125 or IK1_RS00890 or IK1_RS00930 or IK1_RS10865 or WP_016119116.1 or WP_016119677.1 or IK1_RS14885 or WP_016120641.1 or WP_016119449.1 or IK1_RS04605 or WP_016120687.1 or WP_002015615.1 or WP_016119943.1 or WP_002090741.1 or IK1_RS04680 or IK1_RS00885 or WP_016120008.1 or WP_016121055.1 or IK1_RS00815 or IK1_RS25210 or IK1_RS02765 or IK1_RS08325 or IK1_RS11815 or IK1_RS25015 or WP_016120152.1 or IK1_RS22655 | -

Genes: WP_002034740.1, WP_002015615.1, WP_016119943.1, WP_016120687.1, WP_016119449.1, WP_016120641.1, IK1_RS14885, IK1_RS04605, IK1_RS00885, WP_016120008.1, IK1_RS04680, WP_002090741.1, IK1_RS17125, WP_016119677.1, WP_016119116.1, IK1_RS10865, IK1_RS00930, IK1_RS00890, IK1_RS08325, IK1_RS02765, WP_016120152.1, IK1_RS22655, IK1_RS25015, IK1_RS11815, IK1_RS00815, WP_016121055.1, IK1_RS25210, IK1_RS00820, WP_002136170.1, WP_002128529.1, WP_002085541.1, WP_002011791.1, WP_002167815.1, WP_012260394.1, IK1_RS17305, WP_002184714.1, IK1_RS24215

Subsystem: Bile acid metabolism